1322.0 (lanl/friendlyNets): D-Glutamine and D-glutamate metabolism
Organism: Blautia hansenii
3 reactions and 3 genes.
The model file names no subsystems; reactions are grouped by the subsystem or pathway that their identifiers have in BiGG, VMH, KEGG or MetaCyc, so a group may be only a fragment of its pathway.

1. UDP-N-acetylmuramate:L-alanine ligase (ADP-forming), EC 6.3.2.8
   UDP-MurNAc + ATP + L-Alanine => UDP-N-acetylmuramoyl-L-alanine + ADP + Phosphate + H+  (cytosol)
   Genes: WP_009246871.1

2. UDP-N-acetylmuramoyl-L-alanine:D-glutamate ligase(ADP-forming), EC 6.3.2.9
   D-Glutamate + ATP + UDP-N-acetylmuramoyl-L-alanine => ADP + Phosphate + H+ + UDP-N-acetylmuramoyl-L-alanyl-D-glutamate  (cytosol)
   Genes: WP_004222907.1

3. glutamate racemase, EC 5.1.1.3
   L-Glutamate <=> D-Glutamate  (cytosol)
   Genes: WP_117467755.1

Genes: WP_009246871.1, WP_004222907.1, WP_117467755.1